One subsystem of EMBL GEMs Exiguobacterium aurantiacum DSM 6208, a genome-scale metabolic model of Exiguobacterium aurantiacum DSM 6208: 6 reactions and 3 genes.
The model file names no subsystems; reactions are grouped by the subsystem or pathway that their identifiers have in BiGG, VMH, KEGG or MetaCyc, so a group may be only a fragment of its pathway.

reaction | equation | compartment | EC | gene rule | PMID
Carbamate kinase | ATP + CO2 + Ammonium <-> ADP + Carbamoyl phosphate + 2 H+ | cytosol | 2.7.2.2 | WP_029334148.1 | -
GLYCL 2 | CO2 + 5,10-Methylenetetrahydrofolate + NADH + Ammonium -> Glycine + NAD+ + 5,6,7,8-Tetrahydrofolate | cytosol | 2.1.2.10 | WP_029334786.1 | -
Nitric oxide dioxygenase | NADH + 2 Nitric oxide + 2 O2 -> H+ + NAD+ + 2 Nitrate | cytosol | 1.14.12.17 | WP_034798886.1 | -
Nitric oxide dioxygenase | NADPH + 2 Nitric oxide + 2 O2 -> H+ + NADP+ + 2 Nitrate | cytosol | 1.14.12.17 | WP_034798886.1 | -
Nitrite Reductase (Ubiquinole-8, periplasm) | 3 Ubiquinol-8 [cytosol] + 2 H+ [periplasm] + Nitrite [periplasm] -> 3 Ubiquinone-8 [cytosol] + 2 H2O [periplasm] + Ammonium [periplasm] | several | - | - | -
Nitrite Reductase (Menaquinole-8, periplasm) | 3 Menaquinol 8 [cytosol] + 2 H+ [periplasm] + Nitrite [periplasm] -> 3 Menaquinone 8 [cytosol] + 2 H2O [periplasm] + Ammonium [periplasm] | several | - | - | -

Genes: WP_029334148.1, WP_029334786.1, WP_034798886.1

Subsystem: Nitrogen metabolism